# Glyoxylate and dicarboxylate metabolism - Saccharolobus islandicus HVE10/4
KEGG pathway sih00630
Organism: Saccharolobus islandicus HVE10/4 (Prokaryotes > Archaea > Thermoproteota > Saccharolobus)
Genes are placed on KEGG's reference pathway by orthology. The organism may not use every step.
Class: Metabolism > Carbohydrate metabolism

Glyoxylate cycle (module M00012, complete in this genome)
(1) Acetyl-CoA + Oxaloacetate <=> Citrate. Citrate + CoA <=> Acetyl-CoA + H2O + Oxaloacetate (R00351, EC 2.3.3.1). Catalysed by citrate synthase: SiH_2681.
(2) Citrate <=> cis-Aconitate. Citrate <=> cis-Aconitate + H2O (R01325, EC 4.2.1.3). Catalysed by aconitate hydratase: SiH_1092.
(3) cis-Aconitate <=> Isocitrate. Isocitrate <=> cis-Aconitate + H2O (R01900, EC 4.2.1.3). Catalysed by aconitate hydratase: SiH_1092.
(4) Isocitrate => Glyoxylate. Isocitrate <=> Succinate + Glyoxylate (R00479, EC 4.1.3.1). Catalysed by isocitrate/methylisocitrate lyase: SiH_0491.
(5) Acetyl-CoA + Glyoxylate <=> (S)-Malate. (S)-Malate + CoA <=> Acetyl-CoA + H2O + Glyoxylate (R00472, EC 2.3.3.9). Catalysed by malate synthase: SiH_0492.
(6) (S)-Malate <=> Oxaloacetate. (S)-Malate + NAD+ <=> Oxaloacetate + NADH + H+ (R00342, EC 1.1.1.37). Catalysed by malate dehydrogenase: SiH_2685.

Propanoyl-CoA metabolism, propanoyl-CoA => succinyl-CoA (module M00741, complete in this genome)
(1) Propanoyl-CoA => (S)-Methylmalonyl-CoA. ATP + Propanoyl-CoA + HCO3- <=> ADP + Orthophosphate + (S)-Methylmalonyl-CoA (R01859, EC 6.4.1.3). Catalysed by acetyl-CoA/propionyl-CoA carboxylase: SiH_0261; acetyl-CoA/propionyl-CoA carboxylase: SiH_0259; biotin carboxyl carrier protein: SiH_0260.
(2) (S)-Methylmalonyl-CoA => (R)-Methylmalonyl-CoA. (R)-Methylmalonyl-CoA <=> (S)-Methylmalonyl-CoA (R02765, EC 5.1.99.1). Catalysed by methylmalonyl-CoA/ethylmalonyl-CoA epimerase: SiH_0222.
(3) (R)-Methylmalonyl-CoA <=> Succinyl-CoA (R00833, EC 5.4.99.2). Catalysed by methylmalonyl-CoA mutase, N-terminal domain: SiH_0221; methylmalonyl-CoA mutase, C-terminal domain: SiH_0076.

Further reactions
Acetyl-CoA => Acetoacetyl-CoA. 2 Acetyl-CoA <=> CoA + Acetoacetyl-CoA (R00238, EC 2.3.1.9). Catalysed by acetyl-CoA C-acetyltransferase: SiH_0179, SiH_0621, SiH_0622, SiH_2378, SiH_2640, SiH_1553, SiH_2561.
(R)-3-Hydroxybutanoyl-CoA => Crotonoyl-CoA. (R)-3-Hydroxybutanoyl-CoA <=> Crotonoyl-CoA + H2O (R03027, EC 4.2.1.55). Catalysed by 3-hydroxybutyryl-CoA dehydratase: SiH_1038.
(2S)-Ethylmalonyl-CoA <=> (2R)-Ethylmalonyl-CoA (R09979, EC 5.1.99.1). Catalysed by methylmalonyl-CoA/ethylmalonyl-CoA epimerase: SiH_0222.
2-Phosphoglycolate => Glycolate. 2-Phosphoglycolate + H2O <=> Glycolate + Orthophosphate (R01334, EC 3.1.3.18). Catalysed by phosphoglycolate phosphatase: SiH_1976.
Glycolate + Oxygen <=> Glyoxylate + Hydrogen peroxide (R00475, EC 1.1.3.15). Catalysed by glycolate dehydrogenase FAD-linked subunit: SiH_0416, SiH_2151.
Glycine => L-Serine. 5,10-Methylenetetrahydrofolate + Glycine + H2O <=> Tetrahydrofolate + L-Serine (R00945, EC 2.1.2.1). Catalysed by glycine hydroxymethyltransferase: SiH_1550.
Glycine => Ammonia. Glycine + Tetrahydrofolate + NAD+ <=> 5,10-Methylenetetrahydrofolate + Ammonia + CO2 + NADH + H+ (R01221, EC 1.4.1.27). Catalysed by glycine cleavage system P protein (glycine dehydrogenase) subunit 1: SiH_1248; glycine cleavage system P protein (glycine dehydrogenase) subunit 2: SiH_1249; dihydrolipoyl dehydrogenase: SiH_0586, SiH_1066, SiH_2703; glycine cleavage system T protein (aminomethyltransferase): SiH_1247; glycine cleavage system H protein: SiH_1246, SiH_1119, SiH_1083.
Formate <=> CO2. Formate + NAD+ <=> H+ + CO2 + NADH (R00519, EC 1.17.1.9). Catalysed by formate dehydrogenase major subunit: SiH_1153, SiH_2417.
Glycolate => Glyoxylate. Glycolate + Acceptor <=> Glyoxylate + Reduced acceptor (R00476, EC 1.1.99.14). Catalysed by glycolate dehydrogenase FAD-linked subunit: SiH_0416, SiH_2151.
L-Glutamate => L-Glutamine. ATP + L-Glutamate + Ammonia <=> ADP + Orthophosphate + L-Glutamine (R00253, EC 6.3.1.2). Catalysed by glutamine synthetase: SiH_0238, SiH_1713, SiH_2707.
D-Glycerate => 2-Phospho-D-glycerate. D-Glycerate + ATP <=> 2-Phospho-D-glycerate + ADP (R08572, EC 2.7.1.165). Catalysed by glycerate 2-kinase: SiH_1407.
Acetate => Acetyl-CoA. ATP + Acetate + CoA <=> AMP + Diphosphate + Acetyl-CoA (R00235, EC 6.2.1.1). Catalysed by acetyl-CoA synthetase: SiH_0033, SiH_0576, SiH_0727, SiH_0496, SiH_2388, SiH_0614, SiH_0624, SiH_0646.
N-Formylderivatives => Formate. Formamide + H2O <=> Formate + Ammonia (R00524, EC 3.5.1.49). Catalysed by formamidase: SiH_0975.
N-Formylderivatives => Formate. L-Formylkynurenine + H2O <=> Formate + L-Kynurenine (R01959, EC 3.5.1.9). Catalysed by arylformamidase: SiH_0580, SiH_2232.

Compounds on the reference map, across all species
Oxygen; CO2; Ammonia; Pyruvate; Acetyl-CoA; L-Glutamate; 2-Oxoglutarate; Hydrogen peroxide; Acetate; Oxaloacetate; Glycine; Succinate; Glyoxylate; Formate; L-Glutamine; L-Serine; Succinyl-CoA; Propanoyl-CoA; Glycerone phosphate; Butanoyl-CoA; (S)-Malate; Citrate; Glycolate; Hydroxypyruvate; 3-Phospho-D-glycerate; Oxalate; D-Glycerate; Glycolaldehyde; Isocitrate; Oxalyl-CoA; Acetoacetyl-CoA; cis-Aconitate; meso-Tartaric acid; 2-Phospho-D-glycerate; (S)-Methylmalonyl-CoA; Formyl-CoA; Crotonoyl-CoA; Pentanoyl-CoA; (R,R)-Tartaric acid; Dihydroxyfumarate; 2-Phosphoglycolate; 4-Hydroxy-2-oxoglutarate; 2-Hydroxy-3-oxopropanoate; D-Ribulose 1,5-bisphosphate; (R)-Methylmalonyl-CoA; Ethylene glycol; Mesaconate; 3-Ethylmalate; 3-Oxalomalate; 3-Propylmalate; Formyl phosphate; 2-Hydroxy-3-oxoadipate; 2-Hydroxy-3-oxosuccinate; trans-2,3-Epoxysuccinate; (R)-3-Hydroxybutanoyl-CoA; L-threo-3-Methylaspartate; L-Malyl-CoA; L-erythro-3-Methylmalyl-CoA; 2-Methylfumaryl-CoA; N-Formylderivatives; (2S)-Ethylmalonyl-CoA; (2S)-Methylsuccinyl-CoA; (2R)-Ethylmalonyl-CoA; D-Ribulose 1-phosphate

Modules complete in this genome
Glyoxylate cycle (M00012)
Propanoyl-CoA metabolism, propanoyl-CoA => succinyl-CoA (M00741)
Glycine cleavage system (M00621)

Related pathways
Glycolysis / Gluconeogenesis; Citrate cycle (TCA cycle); Pentose phosphate pathway; Ascorbate and aldarate metabolism; Fatty acid degradation; Purine metabolism; Alanine, aspartate and glutamate metabolism; Glycine, serine and threonine metabolism; Pyruvate metabolism; Carbon fixation by Calvin cycle; Vitamin B6 metabolism; Nitrogen metabolism
